Path2Models BMID000000142005: Ether lipid metabolism
Organism: Myxococcus fulvus (strain ATCC BAA-855 / HW-1)
1 reaction and 1 gene.
The model assigns no subsystems; reactions are grouped by the KEGG pathway of their KEGG reaction, so a group may be only a fragment of its pathway. Arrows are two-way because the pipeline did not curate directions.

reaction | equation | compartment | EC | gene rule | PMID
1-Acyl-glycerone-3-phosphate:long-chain-alcohol O-3-phospho-2-oxopropanyltransferase | 1-acylglycerone 3-phosphate + fatty alcohol <-> Long-chain acid anion + O-alkylglycerone phosphate | intracellular | 2.5.1.26 | LILAB_00290 | -